Arginine and proline metabolism in Mycoplasmoides pneumoniae M129-B7
Subsystem of 1238993.3 (emmamglass/PATHGENN), a genome-scale metabolic model of Mycoplasmoides pneumoniae M129-B7. It holds 7 reactions and 6 genes.
The model file names no subsystems; reactions are grouped by the subsystem or pathway that their identifiers have in BiGG, VMH, KEGG or MetaCyc, so a group may be only a fragment of its pathway.
Gene identifiers with a prefix, such as mpm:MPNA3040, appear to be sequence matches in KEGG and can belong to other species.

1. ARGININE-DEIMINASE-RXN (rxn33448_c), EC 3.5.3.6
   L-Arginine + H2O -> NH3 + Citrulline  (cytosol)
   Genes: mpm:MPNA3040 or mfm:MfeM64YM_0523 or mpn:MPN560

2. Carbamoyl-phosphate:L-ornithine carbamoyltransferase (rxn28051_c), EC 2.1.3.3
   Ornithine + Carbamoylphosphate -> Phosphate + H+ + Citrulline  (cytosol)
   Genes: mpb:C985_01020

3. 4-Guanidinobutanamide amidohydrolase (rxn38142_c), EC 3.5.1.4
   4-Guanidinobutanamide + H2O -> 4-Guanidinobutanoate + NH3  (cytosol)
   Genes: lagg:B0E33_10030

4. 1-pyrroline-5-carboxylate reductase (rxn38909_c), EC 1.5.1.2
   L-Proline + NADP <-> 1-Pyrroline-5-carboxylate + NADPH + 2 H+  (cytosol)
   Genes: tphg:FUT81_06700

5. 1-pyrroline-5-carboxylate reductase (rxn38910_c), EC 1.5.1.2
   NAD + L-Proline <-> NADH + 2 H+ + 1-Pyrroline-5-carboxylate  (cytosol)
   Genes: tphg:FUT81_06700

6. HPROa (rxn30397_c), EC 1.5.1.2
   trans-4-Hydroxy-L-proline + NAD <-> 3-Hydroxy-L-1-pyrroline-5-carboxylate + NADH + 2 H+  (cytosol)
   Genes: tphg:FUT81_06700

7. L-hydroxyproline dehydrogenase (NADP) (rxn30398_c), EC 1.5.1.2
   NADP + trans-4-Hydroxy-L-proline <-> NADPH + 2 H+ + 3-Hydroxy-L-1-pyrroline-5-carboxylate  (cytosol)
   Genes: tphg:FUT81_06700